Pathway: Biosynthesis of nucleotide sugars - Nostoc sp. UHCC 0926
KEGG pathway nosq01250
Organism: Nostoc sp. UHCC 0926 (Prokaryotes > Bacteria > Cyanobacteriota > Nostoc)
The steps and any description are KEGG's general ones. This genome's genes are matched to them by orthology.
Only part of this genome's gene assignments is listed here.
Class: Pathway map

## UDP-MurNAc biosynthesis, Fru-6P => UDP-MurNAc (module M00995, complete in this genome)
1) D-Fructose 6-phosphate => D-Glucosamine 6-phosphate. L-Glutamine + D-Fructose 6-phosphate <=> L-Glutamate + D-Glucosamine 6-phosphate (R00768, EC 2.6.1.16). Catalysed by glutamine---fructose-6-phosphate transaminase (isomerizing): glmS (PQG02_12660).
2) D-Glucosamine 6-phosphate => alpha-D-Glucosamine 1-phosphate. alpha-D-Glucosamine 1-phosphate <=> D-Glucosamine 6-phosphate (R02060, EC 5.4.2.10). Catalysed by phosphoglucosamine mutase: glmM (PQG02_05750).
3) alpha-D-Glucosamine 1-phosphate => N-Acetyl-alpha-D-glucosamine 1-phosphate. Acetyl-CoA + alpha-D-Glucosamine 1-phosphate <=> CoA + N-Acetyl-alpha-D-glucosamine 1-phosphate (R05332, EC 2.3.1.157). Catalysed by bifunctional UDP-N-acetylglucosamine pyrophosphorylase / glucosamine-1-phosphate N-acetyltransferase: glmU (PQG02_30730).
4) N-Acetyl-alpha-D-glucosamine 1-phosphate => UDP-N-acetyl-alpha-D-glucosamine. UTP + N-Acetyl-alpha-D-glucosamine 1-phosphate <=> Diphosphate + UDP-N-acetyl-alpha-D-glucosamine (R00416, EC 2.7.7.23). Catalysed by bifunctional UDP-N-acetylglucosamine pyrophosphorylase / glucosamine-1-phosphate N-acetyltransferase: glmU.
5) UDP-N-acetyl-alpha-D-glucosamine => UDP-N-acetyl-3-(1-carboxyvinyl)-D-glucosamine. Phosphoenolpyruvate + UDP-N-acetyl-alpha-D-glucosamine <=> UDP-N-acetyl-3-(1-carboxyvinyl)-D-glucosamine + Orthophosphate (R00660, EC 2.5.1.7). Catalysed by UDP-N-acetylglucosamine 1-carboxyvinyltransferase: murA (PQG02_29340).
6) UDP-N-acetyl-3-(1-carboxyvinyl)-D-glucosamine => UDP-N-acetylmuramate. UDP-N-acetylmuramate + NAD+ <=> UDP-N-acetyl-3-(1-carboxyvinyl)-D-glucosamine + NADH + H+ (R03191, EC 1.3.1.98). Catalysed by UDP-N-acetylmuramate dehydrogenase: murB (PQG02_09185). Alternatively: UDP-N-acetylmuramate + NADP+ <=> UDP-N-acetyl-3-(1-carboxyvinyl)-D-glucosamine + NADPH + H+ (R03192, EC 1.3.1.98). Catalysed by UDP-N-acetylmuramate dehydrogenase: murB.

## dTDP-L-Rha biosynthesis, Glc-1P => dTDP-L-Rha (module M00793, complete in this genome)
1) D-Glucose 1-phosphate => dTDP-glucose. Reaction R02328.
2) dTDP-glucose => dTDP-4-oxo-6-deoxy-D-glucose. dTDP-glucose <=> dTDP-4-oxo-6-deoxy-D-glucose + H2O (R06513, EC 4.2.1.46). Catalysed by dTDP-glucose 4,6-dehydratase: rfbB (PQG02_01090).
3) dTDP-4-oxo-6-deoxy-D-glucose <=> dTDP-4-dehydro-beta-L-rhamnose (R06514, EC 5.1.3.13). Catalysed by dTDP-4-dehydrorhamnose 3,5-epimerase: rfbC (PQG02_14975), rfbC (PQG02_28440).
4) dTDP-4-dehydro-beta-L-rhamnose => dTDP-L-rhamnose. Reaction R02777.

## Further reactions
* D-Glucose 1-phosphate => CDP-glucose. CTP + D-Glucose 1-phosphate <=> Diphosphate + CDP-glucose (R00956, EC 2.7.7.33). Catalysed by glucose-1-phosphate cytidylyltransferase: rfbF (PQG02_19235), rfbF (PQG02_28475).
* CDP-4-dehydro-6-deoxy-D-glucose => CDP-4-dehydro-3,6-dideoxy-D-glucose. CDP-4-dehydro-3,6-dideoxy-D-glucose + NAD+ + H2O <=> CDP-4-dehydro-6-deoxy-D-glucose + NADH + H+ (R03391, EC 1.17.1.1). Catalysed by CDP-4-dehydro-6-deoxyglucose reductase, E1: rfbH (PQG02_19225).
* CDP-4-dehydro-6-deoxy-D-glucose => CDP-4-dehydro-3,6-dideoxy-D-glucose. CDP-4-dehydro-3,6-dideoxy-D-glucose + NADP+ + H2O <=> CDP-4-dehydro-6-deoxy-D-glucose + NADPH + H+ (R03392, EC 1.17.1.1). Catalysed by CDP-4-dehydro-6-deoxyglucose reductase, E1: rfbH.
* GDP-mannose => GDP-4-dehydro-6-deoxy-D-mannose. GDP-mannose <=> GDP-4-dehydro-6-deoxy-D-mannose + H2O (R00888, EC 4.2.1.47). Catalysed by GDPmannose 4,6-dehydratase: PQG02_14955.
* UDP-N-acetyl-alpha-D-glucosamine <=> UDP-N-acetyl-D-mannosamine (R00420, EC 5.1.3.14). Catalysed by UDP-N-acetylglucosamine 2-epimerase (non-hydrolysing): wecB (PQG02_13930).
* D-Fructose => D-Fructose 6-phosphate. ATP + D-Fructose <=> ADP + D-Fructose 6-phosphate (R00760, EC 2.7.1.4). Catalysed by fructokinase: PQG02_01070.

## Modules complete in this genome
* dTDP-L-Rha biosynthesis, Glc-1P => dTDP-L-Rha (M00793)
* UDP-GlcNAc biosynthesis, prokaryotes, Fru-6P => UDP-GlcNAc (M00909)
* UDP-MurNAc biosynthesis, Fru-6P => UDP-MurNAc (M00995)
